KBase model GCF_000832905.1: genome-scale metabolic model of Heyndrickxia coagulans DSM 1 = ATCC 7050

The model has 1277 reactions, 1115 metabolites and 782 genes. Metabolites by compartment: cytosol 1000, extracellular space 115.
The model file names no subsystems; reactions are grouped by the subsystem or pathway that their identifiers have in BiGG, VMH, KEGG or MetaCyc, so a group may be only a fragment of its pathway.

Subsystems (reactions, genes):
- Reactions with no subsystem: 273, 196
- Exchange and demand reactions: 117, 0
- Glycerophospholipid metabolism: 93, 16
- Transport: 69, 70
- Pyrimidine metabolism: 52, 37
- Purine metabolism: 50, 46
- Transport, Inner Membrane: 44, 50
- Fatty acid biosynthesis: 35, 22
- Arginine and proline metabolism: 23, 21
- Glycolysis / Gluconeogenesis: 22, 28
- Porphyrin and chlorophyll metabolism: 21, 16
- Valine, leucine and isoleucine degradation: 19, 16
- Phenylalanine, tyrosine and tryptophan biosynthesis: 19, 18
- Glycine, serine and threonine metabolism: 18, 27
- Fatty acid elongation: 17, 9
- Pentose phosphate pathway: 17, 18
- Cysteine and methionine metabolism: 16, 14
- Terpenoid backbone biosynthesis: 16, 13
- Ubiquinone and other terpenoid-quinone biosynthesis: 15, 11
- Folate biosynthesis: 13, 7
- Alanine, aspartate and glutamate metabolism: 12, 16
- Pyruvate metabolism: 11, 13
- Citrate cycle (TCA cycle): 11, 9
- Pantothenate and CoA biosynthesis: 11, 10
- Histidine metabolism: 11, 9
- Inorganic Ion Transport and Metabolism: 11, 13
- Amino sugar and nucleotide sugar metabolism: 11, 10
- Nicotinate and nicotinamide metabolism: 10, 10
- Propanoate metabolism: 10, 9
- Lysine biosynthesis: 9, 6
- Riboflavin metabolism: 9, 5
- Valine, leucine and isoleucine biosynthesis: 9, 7
- Glyoxylate and dicarboxylate metabolism: 9, 10
- Galactose metabolism: 9, 8
- Oxidative Phosphorylation: 8, 11
- One carbon pool by folate: 8, 5
- Peptidoglycan biosynthesis: 7, 4
- Starch and sucrose metabolism: 7, 10
- Alternate Carbon Metabolism: 7, 5
- Thiamine metabolism: 7, 5
- Pentose and glucuronate interconversions: 6, 6
- Vitamin B6 metabolism: 5, 6
- Transport, extracellular: 5, 7
- Cofactor and Prosthetic Group Biosynthesis: 4, 6
- Methane metabolism: 4, 5
- Phenylalanine metabolism: 4, 6
- Glycerolipid metabolism: 4, 8
- Sulfur metabolism: 4, 4
- beta-Alanine metabolism: 4, 5
- Lysine degradation: 3, 5
- Transport, Vacuolar: 3, 6
- Fatty Acid Degradation: 3, 9
- Fructose and mannose metabolism: 3, 3
- Carbon fixation in photosynthetic organisms: 3, 4
- D-Alanine metabolism: 3, 2
- Nitrogen metabolism: 3, 2
- Citric Acid Cycle: 3, 4
- D-Glutamine and D-glutamate metabolism: 3, 3
- Glutathione metabolism: 3, 5
- Benzoate degradation: 2, 2
- glycerol-3-phosphate to cytochrome bo oxidase electron transfer: 2, 1
- Taurine and hypotaurine metabolism: 2, 3
- Inositol phosphate metabolism: 2, 1
- Aminobenzoate degradation: 2, 2
- superpathway of chorismate metabolism: 2, 1
- Streptomycin biosynthesis: 2, 2
- Butanoate metabolism: 2, 6
- adenosylcobalamin biosynthesis II (aerobic): 2, 1
- aerobic respiration I (cytochrome c): 2, 6
- long-chain fatty acid activation: 2, 4
- Valine, leucine, and isoleucine metabolism: 2, 2
- S-adenosyl-L-methionine cycle I: 1, 1
- superpathway of (Kdo)2-lipid A biosynthesis: 1, 1
- (aminomethyl)phosphonate degradation: 1, 2
- Methionine Metabolism: 1, 1
- Lipopolysaccharide biosynthesis: 1, 1
- Cysteine Metabolism: 1, 1
- Amino acids and related molecules: 1, 1
- Purine and Pyrimidine Biosynthesis: 1, 2
- poly(ribitol phosphate) wall teichoic acid biosynthesis I (B. subtilis): 1, 1
- Cyanoamino acid metabolism: 1, 1
- glycerol degradation I: 1, 1
- Butirosin and neomycin biosynthesis: 1, 3
- Teichoic acid biosynthesis: 1, 2
- superpathway of phospholipid biosynthesis I (bacteria): 1, 3
- Peptidoglycan Metabolism: 1, 1
- Synthesis and degradation of ketone bodies: 1, 1
- Lipoic acid metabolism: 1, 1
- superoxide radicals degradation: 1, 1
- TCA cycle VII (acetate-producers): 1, 1
- rubber biosynthesis: 1, 1
- Alanine and Aspartate Metabolism: 1, 1
- glycerol degradation V: 1, 3
- heterolactic fermentation: 1, 2
- ATP biosynthesis: 1, 6
- Carbohydrates and related molecules: 1, 1
- superpathway of methylglyoxal degradation: 1, 1
- acetoin degradation: 1, 4
- ophiobolin F biosynthesis: 1, 2
- enterobacterial common antigen biosynthesis: 1, 1
- Quinone Biosynthesis: 1, 2
- Selenocompound metabolism: 1, 1
- pyruvate to cytochrome bo oxidase electron transfer: 1, 1
- Methionine and cysteine metabolism: 1, 1
- Carbon fixation pathways in prokaryotes: 1, 3
- superpathway of cytosolic glycolysis (plants), pyruvate dehydrogenase and TCA cycle: 1, 2
- Channel-type facilitator: 1, 2
- Styrene degradation: 1, 1
- Nucleotide Metabolism: 1, 1
- superpathway of histidine, purine, and pyrimidine biosynthesis: 1, 2
- Transport, Outer Membrane Porin: 1, 2
- Tryptophan metabolism: 1, 1
- sedoheptulose bisphosphate bypass: 1, 1
- pentose phosphate pathway (oxidative branch) I: 1, 1
- Transport, periplasmatic: 1, 3
- Fatty acid activation: 1, 4
- Fatty acid synthesis: 1, 0
- L-lysine biosynthesis I: 1, 0

Biomass reaction GramPositiveBiomass auto biomass: 41.2914 ATP + 0.00793966 NAD + 0.00793966 NADP + 0.00793966 CoA + 0.00793966 FAD + 0.00793966 Pyridoxal phosphate + 0.00793966 S-Adenosyl-L-methionine + 0.261005 L-Glutamate + 0.00793966 Heme + 0.00793966 Mn2+ + 0.409331 Glycine + 0.00793966 Zn2+ + 0.267561 L-Alanine + 0.0424026 GTP + 0.323695 L-Lysine + 0.148326 L-Aspartate + 0.00793966 GSH + 0.00793966 Sulfate + 0.193398 L-Arginine + 0.0261242 CTP + 0.261005 L-Glutamine + 0.216753 L-Serine + 0.00793966 TPP + 0.00793966 Cu2+ + 0.113498 L-Methionine + 0.0282247 UTP + 0.00793966 Ca2+ + 0.0544956 L-Tryptophan + 0.176189 L-Phenylalanine + 41.257 H+ + 0.11104 L-Tyrosine + 0.056954 L-Cysteine + 0.00793966 Tetrahydrofolate + 0.00793966 Cl- + 0.34746 L-Leucine + 0.0142702 dATP + 0.00793966 Putrescine + 0.0819482 L-Histidine + 0.161028 L-Proline + 0.148326 L-Asparagine + 0.00793966 Co2+ + 0.307716 L-Valine + 0.186842 L-Threonine + 0.00793966 Calomide + 0.00793966 10-Formyltetrahydrofolate + 0.00793966 K+ + 0.00793966 Riboflavin + 0.012604 dGTP + 0.00793966 Mg + 0.00793966 Spermidine + 0.270429 L-Isoleucine + 0.00793966 5-Methyltetrahydrofolate + 0.012604 dCTP + 0.0142702 TTP + 0.00793966 Siroheme + 0.00180606 Bactoprenyl diphosphate + 0.00793966 Fe2+ + 0.00793966 fe3 + 0.00180606 tcam + 0.00793966 ACP + 0.00793966 2-Demethylmenaquinone 8 + 0.00793966 Menaquinone 8 + 0.00858713 phosphatidylethanolamine dioctadecanoyl + 0.00858713 Phosphatidylglycerol dioctadecanoyl + 0.00793966 Ubiquinone-8 + 0.00180606 Peptidoglycan polymer (n subunits) + 0.00180606 glycerol teichoic acid (n=45), linked, unsubstituted + 0.00180606 glycerol teichoic acid (n=45), linked, D-ala substituted + 0.00180606 glycerol teichoic acid (n=45), linked, glucose substituted + 0.00858713 Diisoheptadecanoylphosphatidylethanolamine + 0.00858713 Dianteisoheptadecanoylphosphatidylethanolamine + 0.00858713 Diisoheptadecanoylphosphatidylglycerol + 0.00858713 Dianteisoheptadecanoylphosphatidylglycerol + 0.00180606 Stearoyllipoteichoic acid (n=24), linked, unsubstituted + 0.00180606 Isoheptadecanoyllipoteichoic acid (n=24), linked, unsubstituted + 0.00180606 Anteisoheptadecanoyllipoteichoic acid (n=24), linked, unsubstituted + 0.00180606 Stearoyllipoteichoic acid (n=24), linked, glucose substituted + 0.00180606 Isoheptadecanoyllipoteichoic acid (n=24), linked, glucose substituted + 0.00180606 Anteisoheptadecanoyllipoteichoic acid (n=24), linked, glucose substituted + 0.00180606 Stearoyllipoteichoic acid (n=24), linked, N-acetyl-D-glucosamine + 0.00180606 Isoheptadecanoyllipoteichoic acid (n=24), linked, N-acetyl-D-glucosamine + 0.00180606 Anteisoheptadecanoyllipoteichoic acid (n=24), linked, N-acetyl-D-glucosamine + 0.00180606 Stearoyllipoteichoic acid (n=24), linked, D-alanine substituted + 0.00180606 Isoheptadecanoyllipoteichoic acid (n=24), linked, D-alanine substituted + 0.00180606 Anteisoheptadecanoyllipoteichoic acid (n=24), linked, D-alanine substituted + 0.00858713 Stearoylcardiolipin (B. subtilis) + 0.00858713 Isoheptadecanoylcardiolipin (B. subtilis) + 0.00858713 Anteisoheptadecanoylcardiolipin (B. subtilis) + Protein biosynthesis + DNA replication + RNA transcription => 45.354 H2O + 41.257 ADP + 41.2491 Phosphate + 0.184895 PPi + 0.00793966 Dimethylbenzimidazole + 0.00793966 Cobinamide + Biomass + 0.00793966 apo-ACP + 0.00722423 Peptidoglycan polymer (n-1 subunits)